AGORA2 Rhizobium leguminosarum bv phaseoli 4292: Histidine metabolism
Organism: Rhizobium leguminosarum bv phaseoli 4292
17 reactions and 35 genes.

reaction | equation | compartment | EC | gene rule | PMID
ATPPRT: ATP phosphoribosyltransferase | ATP + 5-Phospho-alpha-D-ribose 1-diphosphate -> Diphosphate + 1-(5-Phosphoribosyl)-ATP | cytosol | 2.4.2.17 | RLEG18_RS0122690 or (RLEG18_RS0122685 and unknown gene) | -
PRATPP: phosphoribosyl-ATP pyrophosphatase | Water + 1-(5-Phosphoribosyl)-ATP -> proton + Diphosphate + 1-(5-Phosphoribosyl)-AMP | cytosol | 3.6.1.31 | RLEG18_RS0118255 and RLEG18_RS0106685 | -
PRAMPC: phosphoribosyl-AMP cyclohydrolase | Water + 1-(5-Phosphoribosyl)-AMP -> 1-(5-Phosphoribosyl)-5-[(5-phosphoribosylamino)methylideneamino]imidazole-4-carboxamide | cytosol | 3.5.4.19 | RLEG18_RS0118255 and RLEG18_RS0106685 | -
PRMICI: 1-(5-phosphoribosyl)-5-[(5-phosphoribosylamino)methylideneamino)imidazole-4-carboxamide isomerase | 1-(5-Phosphoribosyl)-5-[(5-phosphoribosylamino)methylideneamino]imidazole-4-carboxamide <-> 5-[(5-phospho-1-deoxyribulos-1-ylamino)methylideneamino]-1-(5-phosphoribosyl)imidazole-4-carboxamide | cytosol | 5.3.1.16 | RLEG18_RS0118265 | -
IG3PS: Imidazole-glycerol-3-phosphate synthase | L-glutamine + 5-[(5-phospho-1-deoxyribulos-1-ylamino)methylideneamino]-1-(5-phosphoribosyl)imidazole-4-carboxamide -> 5-Amino-1-(5-Phospho-D-ribosyl)imidazole-4-carboxamide + D-erythro-1-(Imidazol-4-yl)glycerol 3-phosphate + L-glutamate + proton | cytosol | 2.4.2.- | RLEG18_RS0118280 and RLEG18_RS0118260 | -
IGPDH: imidazoleglycerol-phosphate dehydratase | D-erythro-1-(Imidazol-4-yl)glycerol 3-phosphate -> Water + 3-(Imidazol-4-yl)-2-oxopropyl phosphate | cytosol | 4.2.1.19 | RLEG18_RS0118290 | -
HSTPTr: Histidinol-phosphate aminotransferase (EC 2.6.1.9) | 2-Oxoglutarate + L-Histidinol phosphate <-> L-glutamate + 3-(Imidazol-4-yl)-2-oxopropyl phosphate | cytosol | 2.6.1.9 | (RLEG18_RS0102250 or RLEG18_RS0115995) and RLEG18_RS0135690 | -
NFORGLUAH: Nforglu[c] amidohydrolase | Water + N-Formyl-L-glutamate <-> Formate + L-glutamate | cytosol | 3.5.1.68 | RLEG18_RS0114550 or RLEG18_RS0134790 or RLEG18_RS0129870 | -
HISTP: histidinol-phosphatase | Water + L-Histidinol phosphate -> L-Histidinol + hydrogenphosphate | cytosol | 3.1.3.15 | RLEG18_RS0114545 | -
HISTDOX: L-histidinol:NAD+ oxidoreductase | L-Histidinol + Nicotinamide adenine dinucleotide <-> proton + L-Histidinal + Nicotinamide adenine dinucleotide - reduced | cytosol | - | RLEG18_RS0124095 or RLEG18_RS0121230 | -
HISTLOX: L-histidinal:NAD+ oxidoreductase | Water + L-Histidinal + Nicotinamide adenine dinucleotide -> 2 proton + L-histidine + Nicotinamide adenine dinucleotide - reduced | cytosol | - | RLEG18_RS0121230 or RLEG18_RS0124095 | -
HISD: Histidase | L-histidine -> Ammonium + Urocanate | cytosol | 4.3.1.3 | RLEG18_RS0129960 or RLEG18_RS0127270 or RLEG18_RS0129875 or RLEG18_RS0116655 | -
URCN: Urocanase | Water + Urocanate -> 4-Imidazolone-5-propanoate | cytosol | 4.2.1.49 | RLEG18_RS0129865 or RLEG18_RS0119900 | -
IZPN: Imidazolonepropionase | 4-Imidazolone-5-propanoate + Water -> N-Formimidoyl-L-glutamate + proton | cytosol | 3.5.2.7 | RLEG18_RS0129880 | -
NFLGLNH: N-Formimino-L-glutamate iminohydrolase | N-Formimidoyl-L-glutamate + Water + proton <-> N-Formyl-L-glutamate + Ammonium | cytosol | 3.5.3.8 | RLEG18_RS0129885 | -
IMACTD: Imidazole Acetaldeyde Dehydrogenase | Water + imidazole-4-acetaldehyde + Nicotinamide adenine dinucleotide -> 2 proton + imidazol-4-ylacetate + Nicotinamide adenine dinucleotide - reduced | cytosol | 1.2.1.3 | RLEG18_RS0128260 or RLEG18_RS0110890 or RLEG18_RS0107825 or RLEG18_RS0124505 or RLEG18_RS0127985 or RLEG18_RS0115455 or RLEG18_RS0131910 or RLEG18_RS0126085 | -
INHINDH: iad[c] amidohydrolase | Water + Indole-3-acetamide -> indole-3-acetate + Ammonium | cytosol | 3.5.1.4 | RLEG18_RS0124325 or RLEG18_RS0115720 | -